One subsystem of AGORA 1.03 Actinomyces odontolyticus ATCC 17982, a genome-scale metabolic model of Actinomyces odontolyticus ATCC 17982: 17 reactions and 12 genes.

1. Methyltransferase
   5 Methyltetrahydropteroyltri L glutamate + S-Adenosyl-L-homocysteine + H+ <-> S-Adenosyl-L-methionine + Tetrahydropteroyltri L glutamate  (cytosol)
   Genes: 411466.7.peg.1597

2. Adenosylhomocysteinase
   S-Adenosyl-L-homocysteine + H2O <-> Adenosine + L-homocysteine  (cytosol)
   Genes: 411466.7.peg.722

3. O-Acetyl-L-homoserine acetate-lyase
   O-Acetyl-L-homoserine + Reduced thioredoxin + thiosulfate(2-) <-> acetate + H+ + L-homocysteine + Sulfite + Oxidized thioredoxin  (cytosol)
   Genes: 411466.7.peg.938

4. cysteine synthase (Thiosulfate)
   O-Acetyl-L-serine + Reduced thioredoxin + thiosulfate(2-) <-> acetate + L-cysteine + H+ + Sulfite + Oxidized thioredoxin  (cytosol)
   Genes: 411466.7.peg.1602

5. Cysteine Desulfhydrase, EC 4.4.1.1, 4.4.1.28, 4.4.1.8
   L-cysteine + H2O -> Hydrogen sulfide + Ammonium + pyruvate  (cytosol)
   Genes: 411466.7.peg.882

6. O-acetylhomoserine (thiol)-lyase, EC 2.5.1.49
   O-Acetyl-L-homoserine + Hydrogen sulfide -> acetate + H+ + L-homocysteine  (cytosol)
   Genes: 411466.7.peg.938

7. 5 methyltetrahydropteroyltriglutamate homocysteine S methyltransferase
   5 Methyltetrahydropteroyltri L glutamate + L-homocysteine -> L-methionine + Tetrahydropteroyltri L glutamate  (cytosol)
   Genes: 411466.7.peg.1597

8. Methionine Adenosyltransferase, EC 2.5.1.6
   ATP + H2O + L-methionine -> S-Adenosyl-L-methionine + phosphate + Diphosphate  (cytosol)
   Genes: 411466.7.peg.1170

9. cysteine synthase, EC 2.5.1.47, 2.5.1.65
   O-Acetyl-L-serine + Hydrogen sulfide -> acetate + L-cysteine + H+  (cytosol)
   Genes: 411466.7.peg.1602

10. O-succinylhomoserine lyase (H2S), irreversible, EC 2.5.1.-, 2.5.1.48
   Hydrogen sulfide + O-Succinyl-L-homoserine -> H+ + L-homocysteine + Succinate  (cytosol)
   Genes: 411466.7.peg.938

11. S-adenosylhomocysteine nucleosidase reversible, EC 3.2.2.9
   S-Adenosyl-L-homocysteine + H2O <-> Adenine + S-Ribosyl-L-homocysteine  (cytosol)
   Genes: 411466.7.peg.791

12. S-ribosylhomocysteine cleavage enzyme, EC 4.4.1.21
   S-Ribosyl-L-homocysteine -> 4,5-dihydroxy-2,3-pentanedione + L-homocysteine  (cytosol)
   Genes: 411466.7.peg.1750

13. Cystathionine G-Lyase, EC 4.4.1.1
   L-cystathionine + H2O -> 2-Oxobutanoate + L-cysteine + Ammonium  (cytosol)
   Genes: 411466.7.peg.882

14. cystathionine b-lyase, EC 4.4.1.8
   L-cystathionine + H2O -> L-homocysteine + Ammonium + pyruvate  (cytosol)
   Genes: 411466.7.peg.1722

15. homoserine O-trans-acetylase, EC 2.3.1.31
   Acetyl-CoA + L-homoserine <-> O-Acetyl-L-homoserine + CoA  (cytosol)
   Genes: 411466.7.peg.937

16. Serine acetyltransferase (EC 2.3.1.30)
   Acetyl-CoA + L-serine -> O-Acetyl-L-serine + CoA  (cytosol)
   Genes: 411466.7.peg.1603

17. L-Serine Ammonia-Lyase Ec:4.3.1.17
   L-serine -> Ammonium + pyruvate  (cytosol)
   Genes: 411466.7.peg.787

Subsystem: Methionine and cysteine metabolism